AGORA 1.03 Lactobacillus reuteri SD2112, ATCC 55730: Nucleotide salvage pathway
Organism: Lactobacillus reuteri SD2112, ATCC 55730
4 reactions and 4 genes.

- Adenine + 5-Phospho-alpha-D-ribose 1-diphosphate → AMP + Diphosphate in the cytosol. Adenine Phosphoribosyltransferase (EC 2.4.2.7, 2.4.2.8), encoded by 491077.3.peg.857.
- Guanine + 5-Phospho-alpha-D-ribose 1-diphosphate → GMP + Diphosphate in the cytosol. Guanine Phosphoribosyltransferase (EC 2.4.2.22, 2.4.2.7, 2.4.2.8), encoded by 491077.3.peg.1118 or 491077.3.peg.448.
- Hypoxanthine + 5-Phospho-alpha-D-ribose 1-diphosphate → IMP + Diphosphate in the cytosol. Hypoxanthine Phosphoribosyltransferase (Hypoxanthine) (EC 2.4.2.8), encoded by 491077.3.peg.1118 or 491077.3.peg.448.
- 5-Phospho-alpha-D-ribose 1-diphosphate + uracil → Diphosphate + UMP in the cytosol. uracil phosphoribosyltransferase (EC 2.4.2.9), encoded by 491077.3.peg.328.

Genes: 491077.3.peg.857, 491077.3.peg.1118, 491077.3.peg.448, 491077.3.peg.328